One subsystem of K.pneumoniae_KPPR1 (kelwyres/Bactabolize), a genome-scale metabolic model of Klebsiella pneumoniae: 272 reactions and 208 genes (part 1 of 2).
The model file names no subsystems; reactions are grouped by the subsystem or pathway that their identifiers have in BiGG, VMH, KEGG or MetaCyc, so a group may be only a fragment of its pathway.

- 1,2-Diacyl-sn-glycerol (didodecanoyl, n-C12:0) [periplasm] → 1,2-Diacyl-sn-glycerol (didodecanoyl, n-C12:0) [cytosol]. 1,2 diacylglycerol transport via flipping (periplasm to cytoplasm, n-C12:0), no gene assigned.
- 1,2-Diacyl-sn-glycerol (ditetradecanoyl, n-C14:0) [periplasm] → 1,2-Diacyl-sn-glycerol (ditetradecanoyl, n-C14:0) [cytosol]. 1,2 diacylglycerol transport via flipping (periplasm to cytoplasm, n-C14:0), no gene assigned.
- 1,2-Diacyl-sn-glycerol (ditetradec-7-enoyl, n-C14:1) [periplasm] → 1,2-Diacyl-sn-glycerol (ditetradec-7-enoyl, n-C14:1) [cytosol]. 1,2 diacylglycerol transport via flipping (periplasm to cytoplasm, n-C14:1), no gene assigned.
- 1,2-Diacyl-sn-glycerol (dihexadecanoyl, n-C16:0) [periplasm] → 1,2-Diacyl-sn-glycerol (dihexadecanoyl, n-C16:0) [cytosol]. 1,2 diacylglycerol transport via flipping (periplasm to cytoplasm, n-C16:0), no gene assigned.
- 1,2-Diacyl-sn-glycerol (dihexadec-9-enoyl, n-C16:1) [periplasm] → 1,2-Diacyl-sn-glycerol (dihexadec-9-enoyl, n-C16:1) [cytosol]. 1,2 diacylglycerol transport via flipping (periplasm to cytoplasm, n-C16:1), no gene assigned.
- 1,2-Diacyl-sn-glycerol (dioctadecanoyl, n-C18:0) [periplasm] → 1,2-Diacyl-sn-glycerol (dioctadecanoyl, n-C18:0) [cytosol]. 1,2 diacylglycerol transport via flipping (periplasm to cytoplasm, n-C18:0), no gene assigned.
- 1,2-Diacyl-sn-glycerol (dioctadec-11-enoyl, n-C18:1) [periplasm] → 1,2-Diacyl-sn-glycerol (dioctadec-11-enoyl, n-C18:1) [cytosol]. 1,2 diacylglycerol transport via flipping (periplasm to cytoplasm, n-C18:1), no gene assigned.
- 1,3-Propanediol [periplasm] ⇌ 1,3-Propanediol [cytosol]. 1,3-propanediol transporter (facilitated diffusion, periplasm), no gene assigned.
- 1,4-alpha-D-glucan [periplasm] + ATP C10H12N5O13P3 [cytosol] + H2O [cytosol] → 1,4-alpha-D-glucan [cytosol] + ADP C10H12N5O10P2 [cytosol] + H+ [cytosol] + Phosphate [cytosol]. 1,4-alpha-D-glucan transport via ABC system (periplasm), encoded by malE and malG and malK and malF.
- 2,3-diaminopropionate [periplasm] + H+ [periplasm] → 2,3-diaminopropionate [cytosol] + H+ [cytosol]. 2,3-diaminopropionate transport in via proton symport, no gene assigned.
- 2-dodecanoyl-sn-glycerol 3-phosphate [periplasm] → 2-dodecanoyl-sn-glycerol 3-phosphate [cytosol]. 2-Acyl-sn-glycero-3-phosphatidate (n-C12:0) transporter via facilitated diffusion (periplasm), encoded by ygeD.
- 2-tetradecanoyl-sn-glycerol 3-phosphate [periplasm] → 2-tetradecanoyl-sn-glycerol 3-phosphate [cytosol]. 2-Acyl-sn-glycero-3-phosphatidate (n-C14:0) transporter via facilitated diffusion (periplasm), encoded by ygeD.
- 2-tetradec-7-enoyl-sn-glycerol 3-phosphate [periplasm] → 2-tetradec-7-enoyl-sn-glycerol 3-phosphate [cytosol]. 2-Acyl-sn-glycero-3-phosphatidate (n-C14:1) transporter via facilitated diffusion (periplasm), encoded by ygeD.
- 2-hexadecanoyl-sn-glycerol 3-phosphate [periplasm] → 2-hexadecanoyl-sn-glycerol 3-phosphate [cytosol]. 2-Acyl-sn-glycero-3-phosphatidate (n-C16:0) transporter via facilitated diffusion (periplasm), encoded by ygeD.
- 2-hexadec-9-enoyl-sn-glycerol 3-phosphate [periplasm] → 2-hexadec-9-enoyl-sn-glycerol 3-phosphate [cytosol]. 2-Acyl-sn-glycero-3-phosphatidate (n-C16:1) transporter via facilitated diffusion (periplasm), encoded by ygeD.
- 2-octadecanoyl-sn-glycerol 3-phosphate [periplasm] → 2-octadecanoyl-sn-glycerol 3-phosphate [cytosol]. 2-Acyl-sn-glycero-3-phosphatidate (n-C18:0) transporter via facilitated diffusion (periplasm), encoded by ygeD.
- 2-octadec-11-enoyl-sn-glycerol 3-phosphate [periplasm] → 2-octadec-11-enoyl-sn-glycerol 3-phosphate [cytosol]. 2-Acyl-sn-glycero-3-phosphatidate (n-C18:1) transporter via facilitated diffusion (periplasm), encoded by ygeD.
- 2-Acyl-sn-glycero-3-phosphoethanolamine (n-C12:0) [periplasm] → 2-Acyl-sn-glycero-3-phosphoethanolamine (n-C12:0) [cytosol]. 2-Acyl-sn-glycero-3-phosphoethanolamine (n-C12:0) transporter via facilitated diffusion (periplasm), encoded by ygeD.
- 2-Acyl-sn-glycero-3-phosphoethanolamine (n-C14:0) [periplasm] → 2-Acyl-sn-glycero-3-phosphoethanolamine (n-C14:0) [cytosol]. 2-Acyl-sn-glycero-3-phosphoethanolamine (n-C14:0) transporter via facilitated diffusion (periplasm), encoded by ygeD.
- 2-Acyl-sn-glycero-3-phosphoethanolamine (n-C14:1) [periplasm] → 2-Acyl-sn-glycero-3-phosphoethanolamine (n-C14:1) [cytosol]. 2-Acyl-sn-glycero-3-phosphoethanolamine (n-C14:1) transporter via facilitated diffusion (periplasm), encoded by ygeD.
- 2-Acyl-sn-glycero-3-phosphoethanolamine (n-C16:0) [periplasm] → 2-Acyl-sn-glycero-3-phosphoethanolamine (n-C16:0) [cytosol]. 2-Acyl-sn-glycero-3-phosphoethanolamine (n-C16:0) transporter via facilitated diffusion (periplasm), encoded by ygeD.
- 2-Acyl-sn-glycero-3-phosphoethanolamine (n-C16:1) [periplasm] → 2-Acyl-sn-glycero-3-phosphoethanolamine (n-C16:1) [cytosol]. 2-Acyl-sn-glycero-3-phosphoethanolamine (n-C16:1) transporter via facilitated diffusion (periplasm), encoded by ygeD.
- 2-Acyl-sn-glycero-3-phosphoethanolamine (n-C18:0) [periplasm] → 2-Acyl-sn-glycero-3-phosphoethanolamine (n-C18:0) [cytosol]. 2-Acyl-sn-glycero-3-phosphoethanolamine (n-C18:0) transporter via facilitated diffusion (periplasm), encoded by ygeD.
- 2-Acyl-sn-glycero-3-phosphoethanolamine (n-C18:1) [periplasm] → 2-Acyl-sn-glycero-3-phosphoethanolamine (n-C18:1) [cytosol]. 2-Acyl-sn-glycero-3-phosphoethanolamine (n-C18:1) transporter via facilitated diffusion (periplasm), encoded by ygeD.
- 2-Acyl-sn-glycero-3-phosphoglycerol (n-C12:0) [periplasm] → 2-Acyl-sn-glycero-3-phosphoglycerol (n-C12:0) [cytosol]. 2-Acyl-sn-glycero-3-phosphoglycerol (n-C12:0) transporter via facilitated diffusion (periplasm), encoded by ygeD.
- 2-Acyl-sn-glycero-3-phosphoglycerol (n-C14:0) [periplasm] → 2-Acyl-sn-glycero-3-phosphoglycerol (n-C14:0) [cytosol]. 2-Acyl-sn-glycero-3-phosphoglycerol (n-C14:0) transporter via facilitated diffusion (periplasm), encoded by ygeD.
- 2-Acyl-sn-glycero-3-phosphoglycerol (n-C14:1) [periplasm] → 2-Acyl-sn-glycero-3-phosphoglycerol (n-C14:1) [cytosol]. 2-Acyl-sn-glycero-3-phosphoglycerol (n-C14:1) transporter via facilitated diffusion (periplasm), encoded by ygeD.
- 2-Acyl-sn-glycero-3-phosphoglycerol (n-C16:0) [periplasm] → 2-Acyl-sn-glycero-3-phosphoglycerol (n-C16:0) [cytosol]. 2-Acyl-sn-glycero-3-phosphoglycerol (n-C16:0) transporter via facilitated diffusion (periplasm), encoded by ygeD.
- 2-Acyl-sn-glycero-3-phosphoglycerol (n-C16:1) [periplasm] → 2-Acyl-sn-glycero-3-phosphoglycerol (n-C16:1) [cytosol]. 2-Acyl-sn-glycero-3-phosphoglycerol (n-C16:1) transporter via facilitated diffusion (periplasm), encoded by ygeD.
- 2-Acyl-sn-glycero-3-phosphoglycerol (n-C18:0) [periplasm] → 2-Acyl-sn-glycero-3-phosphoglycerol (n-C18:0) [cytosol]. 2-Acyl-sn-glycero-3-phosphoglycerol (n-C18:0) transporter via facilitated diffusion (periplasm), encoded by ygeD.
- 2-Acyl-sn-glycero-3-phosphoglycerol (n-C18:1) [periplasm] → 2-Acyl-sn-glycero-3-phosphoglycerol (n-C18:1) [cytosol]. 2-Acyl-sn-glycero-3-phosphoglycerol (n-C18:1) transporter via facilitated diffusion (periplasm), encoded by ygeD.
- 4-Aminobutanoate [periplasm] + H+ [periplasm] → 4-Aminobutanoate [cytosol] + H+ [cytosol]. 4-aminobutyrate transport in via proton symport (periplasm), encoded by gabP.
- Acetaldehyde [periplasm] ⇌ Acetaldehyde [cytosol]. Acetaldehyde reversible transport (periplasm), encoded by KPN_SPONT.
- N-Acetyl-D-glucosamine [periplasm] + Phosphoenolpyruvate [cytosol] → N-Acetyl-D-glucosamine 6-phosphate [cytosol] + Pyruvate [cytosol]. N-Acetyl-D-glucosamine transport via PEP:Pyr PTS  (periplasm), encoded by (crr and ptsG and ptsI and ptsH) or (nagE and ptsI and ptsH).
- H+ [periplasm] + Pyruvate [periplasm] ⇌ H+ [cytosol] + Pyruvate [cytosol]. Pyruvate reversible transport via proton symport (periplasm), no gene assigned.
- N-Acetyl-D-mannosamine [periplasm] + Phosphoenolpyruvate [cytosol] → N-Acetyl-D-mannosamine 6-phosphate [cytosol] + Pyruvate [cytosol]. N-acetyl-D-mannosamine transport via PTS  (periplasm), encoded by manZ and ptsI and manY and manX and ptsH.
- N-Acetylmuramate [periplasm] + Phosphoenolpyruvate [cytosol] → N-acetylmuramate 6-phosphate [cytosol] + Pyruvate [cytosol]. N-acetylmuramate transport via PEP:Pyr PTS (periplasm), encoded by crr and ptsI and VK055_3422 and ptsH.
- O-Acetyl-L-serine [cytosol] → O-Acetyl-L-serine [periplasm]. O-Acetyl-L-serine export via facilitated transport, encoded by eamA or 2218.
- Acetate [periplasm] + H+ [periplasm] ⇌ Acetate [cytosol] + H+ [cytosol]. Acetate reversible transport via proton symport (periplasm), no gene assigned.
- Acetate [periplasm] + Sodium [periplasm] → Acetate [cytosol] + Sodium [cytosol]. Na+/Acetate symport (periplasm), encoded by actP.
- Adenine [periplasm] + H+ [periplasm] ⇌ Adenine [cytosol] + H+ [cytosol]. Adenine transport via proton symport (reversible) (periplasm), encoded by yicE.
- Adenosine [periplasm] + H+ [periplasm] → Adenosine [cytosol] + H+ [cytosol]. Adenosine transport in via proton symport (periplasm), encoded by nupG or nupC.
- Adenosylcobalamin [periplasm] + ATP C10H12N5O13P3 [cytosol] + H2O [cytosol] → Adenosylcobalamin [cytosol] + ADP C10H12N5O10P2 [cytosol] + H+ [cytosol] + Phosphate [cytosol]. Adenosylcobalamin transport via ABC system (periplasm), encoded by yadT and btuC and btuD.
- 2-Oxoglutarate [periplasm] + H+ [periplasm] ⇌ 2-Oxoglutarate [cytosol] + H+ [cytosol]. 2-oxoglutarate reversible transport via symport (periplasm), encoded by kgtP.
- D-Alanyl-D-alanine [periplasm] + ATP C10H12N5O13P3 [cytosol] + H2O [cytosol] → ADP C10H12N5O10P2 [cytosol] + D-Alanyl-D-alanine [cytosol] + H+ [cytosol] + Phosphate [cytosol]. D-alanyl-D-alanine (DalaDala) transport via ABC system (periplasm), encoded by dppD and dppF and dppA and dppB and dppC.
- L-Alanine [periplasm] + ATP C10H12N5O13P3 [cytosol] + H2O [cytosol] → ADP C10H12N5O10P2 [cytosol] + L-Alanine [cytosol] + H+ [cytosol] + Phosphate [cytosol]. L-alanine transport via ABC system (periplasm), encoded by livH and livF and livG and livJ and livM.
- L-Alanine [periplasm] + H+ [periplasm] → L-Alanine [cytosol] + H+ [cytosol]. L-alanine transport in via proton symport (periplasm), encoded by cycA.
- L-Alanine [periplasm] + Sodium [periplasm] → L-Alanine [cytosol] + Sodium [cytosol]. L-alanine transport in via sodium symport (periplasm), encoded by yaaJ.
- Aerobactin [periplasm] + ATP C10H12N5O13P3 [cytosol] + H2O [cytosol] → ADP C10H12N5O10P2 [cytosol] + Aerobactin [cytosol] + H+ [cytosol] + Phosphate [cytosol]. Aerobactin transport via ABC system (periplasm), encoded by fhuC and fhuD and fhuB.
- L-Ascorbate [periplasm] + Phosphoenolpyruvate [cytosol] → L-ascorbate-6-phosphate [cytosol] + Pyruvate [cytosol]. L-ascorbate transport via PEP:Pyr PTS (periplasm), encoded by ptxA and ulaA and sgaB and ptsI and ptsH.
- L-Asparagine [periplasm] + H+ [periplasm] ⇌ L-Asparagine [cytosol] + H+ [cytosol]. L-asparagine reversible transport via proton symport (periplasm), encoded by ansP.
- Arsenite [cytosol] + ATP C10H12N5O13P3 [cytosol] + H2O [cytosol] → ADP C10H12N5O10P2 [cytosol] + Arsenite [periplasm] + H+ [cytosol] + Phosphate [cytosol]. Arsenite efflux via ATP hydrolysis (periplasm) (EC 3.6.3.16), encoded by arsB.
- L-Aspartate [periplasm] + ATP C10H12N5O13P3 [cytosol] + H2O [cytosol] → ADP C10H12N5O10P2 [cytosol] + L-Aspartate [cytosol] + H+ [cytosol] + Phosphate [cytosol]. L-aspartate transport via ABC system (periplasm) (EC 3.6.3.21), encoded by gltL and gltJ and gltK and gltI.
- L-Aspartate [periplasm] + 2 H+ [periplasm] → L-Aspartate [cytosol] + 2 H+ [cytosol]. Aspartate transport via proton symport (2 H) (periplasm), encoded by dctA.
- L-Aspartate [periplasm] + 3 H+ [periplasm] → L-Aspartate [cytosol] + 3 H+ [cytosol]. L-asparate transport via proton symport (3 H) (periplasm), encoded by dcuA or dcuB.
- L-Aspartate [periplasm] + H+ [periplasm] → L-Aspartate [cytosol] + H+ [cytosol]. L-aspartate transport in via proton symport (periplasm), encoded by gltP.
- Beta-Alanine [periplasm] + H+ [periplasm] → Beta-Alanine [cytosol] + H+ [cytosol]. Beta-alanine transport in via proton symport (periplasm), encoded by cycA.
- ATP C10H12N5O13P3 [cytosol] + Butanesulfonate [periplasm] + H2O [cytosol] → ADP C10H12N5O10P2 [cytosol] + Butanesulfonate [cytosol] + H+ [cytosol] + Phosphate [cytosol]. Butanesulfonate transport via ABC system (periplasm), encoded by (ssuA and ssuC and ssuB) or (tauA and tauB and tauC).
- ATP C10H12N5O13P3 [cytosol] + Cobinamide [periplasm] + H2O [cytosol] → ADP C10H12N5O10P2 [cytosol] + Cobinamide [cytosol] + H+ [cytosol] + Phosphate [cytosol]. Cobinamide transport via ABC system (uptake, periplasm) (EC 3.6.3.33), encoded by yadT and btuC and btuD.
- ATP C10H12N5O13P3 [cytosol] + Cob(I)alamin [periplasm] + H2O [cytosol] → ADP C10H12N5O10P2 [cytosol] + Cob(I)alamin [cytosol] + H+ [cytosol] + Phosphate [cytosol]. Cob(1)alamin transport via ABC system (periplasm) (EC 3.6.3.33), encoded by yadT and btuC and btuD.
- ATP C10H12N5O13P3 [cytosol] + Cys Gly C5H10N2O3S [periplasm] + H2O [cytosol] → ADP C10H12N5O10P2 [cytosol] + Cys Gly C5H10N2O3S [cytosol] + H+ [cytosol] + Phosphate [cytosol]. L-Cysteinylglycine (Cys-Gly) transport via ABC system (periplasm), encoded by dppD and dppF and dppA and dppB and dppC.
- ATP C10H12N5O13P3 [cytosol] + Choline C5H14NO [periplasm] + H2O [cytosol] → ADP C10H12N5O10P2 [cytosol] + Choline C5H14NO [cytosol] + H+ [cytosol] + Phosphate [cytosol]. Choline transport via ABC system (periplasm), encoded by yehX and yehY and yehW and yehZ.
- Choline C5H14NO [periplasm] + H+ [periplasm] → Choline C5H14NO [cytosol] + H+ [cytosol]. Choline transport via proton symport (periplasm), encoded by VK055_1463 or VK055_1950.
- CO2 [periplasm] ⇌ CO2 [cytosol]. CO2 transporter via diffusion (periplasm), encoded by KPN_SPONT.
- ATP C10H12N5O13P3 [cytosol] + Coprogen [periplasm] + H2O [cytosol] → ADP C10H12N5O10P2 [cytosol] + Coprogen [cytosol] + H+ [cytosol] + Phosphate [cytosol]. Coprogen transport via ABC system (periplasm), encoded by fhuC and fhuD and fhuB.
- ATP C10H12N5O13P3 [cytosol] + D-Carnitine [periplasm] + H2O [cytosol] → ADP C10H12N5O10P2 [cytosol] + D-Carnitine [cytosol] + H+ [cytosol] + Phosphate [cytosol]. D-carnitine transport via ABC system (periplasm), encoded by proW and proV and proX.
- D-Carnitine [periplasm] + H+ [periplasm] ⇌ D-Carnitine [cytosol] + H+ [cytosol]. D-carnitine outward transport (H+ antiport), encoded by proP.
- ATP C10H12N5O13P3 [cytosol] + L-Carnitine [periplasm] + H2O [cytosol] → ADP C10H12N5O10P2 [cytosol] + L-Carnitine [cytosol] + H+ [cytosol] + Phosphate [cytosol]. L-carnitine transport via ABC system (periplasm), encoded by proV and proW and proX.
- L-Carnitine [periplasm] + H+ [periplasm] ⇌ L-Carnitine [cytosol] + H+ [cytosol]. L-carnitine outward transport (H+ antiport), encoded by proP.
- Cytosine [periplasm] + H+ [periplasm] → Cytosine [cytosol] + H+ [cytosol]. Cytosine transport in via proton symport (periplasm), encoded by VK055_1900.
- ATP C10H12N5O13P3 [cytosol] + Crotonobetaine [periplasm] + H2O [cytosol] → ADP C10H12N5O10P2 [cytosol] + Crotonobetaine [cytosol] + H+ [cytosol] + Phosphate [cytosol]. Crotonobetaine transport via ABC system (periplasm), encoded by proV and proW and proX.
- Crotonobetaine [periplasm] + H+ [periplasm] ⇌ Crotonobetaine [cytosol] + H+ [cytosol]. Cronobetaine outward transport (H+ antiport), encoded by proP.
- Cyanate [periplasm] + H+ [periplasm] → Cyanate [cytosol] + H+ [cytosol]. Cyanate transport via proton symport (periplasm), encoded by VK055_4779.
- ATP C10H12N5O13P3 [cytosol] + D-Cysteine [periplasm] + H2O [cytosol] → ADP C10H12N5O10P2 [cytosol] + D-Cysteine [cytosol] + H+ [cytosol] + Phosphate [cytosol]. D-cysteine uptake via ABC system (periplasm), no gene assigned.
- Cytidine [periplasm] + H+ [periplasm] → Cytidine [cytosol] + H+ [cytosol]. Cytidine transport in via proton symport (periplasm), encoded by nupG or nupC.
- H+ [periplasm] + D-Lactate [periplasm] ⇌ H+ [cytosol] + D-Lactate [cytosol]. D-lactate transport via proton symport (periplasm), encoded by lldP.
- Deoxyadenosine [periplasm] + H+ [periplasm] → Deoxyadenosine [cytosol] + H+ [cytosol]. Deoxyadenosine transport in via proton symport (periplasm), encoded by nupC or nupG.
- D-Alanine [periplasm] + H+ [periplasm] → D-Alanine [cytosol] + H+ [cytosol]. D-alanine transport in via proton symport (periplasm), encoded by cycA.
- Deoxycytidine [periplasm] + H+ [periplasm] → Deoxycytidine [cytosol] + H+ [cytosol]. Deoxycytidine transport in via proton symport (periplasm), encoded by nupG or nupC.
- 2-Dehydro-3-deoxy-D-gluconate [periplasm] + H+ [periplasm] ⇌ 2-Dehydro-3-deoxy-D-gluconate [cytosol] + H+ [cytosol]. 2-dehydro-3-deoxy-D-gluconate transport via proton symport, reversible (periplasm), encoded by VK055_1340.
- Deoxyguanosine [periplasm] + H+ [periplasm] → Deoxyguanosine [cytosol] + H+ [cytosol]. Deoxyguanosine transport in via proton symport (periplasm), encoded by nupG.
- Dihydroxyacetone [periplasm] ⇌ Dihydroxyacetone [cytosol]. Dihydroxyacetone transport via facilitated diffusion (periplasm), no gene assigned.
- Deoxyinosine [periplasm] + H+ [periplasm] → Deoxyinosine [cytosol] + H+ [cytosol]. Deoxyinosine transport in via proton symport (periplasm), encoded by nupG.
- H+ [periplasm] + D-Serine [periplasm] → H+ [cytosol] + D-Serine [cytosol]. D-serine transport in via proton symport (periplasm), encoded by cycA.
- Deoxyuridine [periplasm] + H+ [periplasm] → Deoxyuridine [cytosol] + H+ [cytosol]. Deoxyuridine transport in via proton symport (periplasm), encoded by nupC or nupG.
- ATP C10H12N5O13P3 [cytosol] + Ethanesulfonate [periplasm] + H2O [cytosol] → ADP C10H12N5O10P2 [cytosol] + Ethanesulfonate [cytosol] + H+ [cytosol] + Phosphate [cytosol]. Ethanesulfonate transport via ABC system (periplasm), encoded by ssuA and ssuC and ssuB.
- Ethanol [periplasm] + H+ [periplasm] ⇌ Ethanol [cytosol] + H+ [cytosol]. Ethanol reversible transport via proton symport (periplasm), no gene assigned.
- D-Fructose 6-phosphate [periplasm] + 2 Phosphate [cytosol] → D-Fructose 6-phosphate [cytosol] + 2 Phosphate [periplasm]. Fructose-6-phosphate transport via phosphate antiport (periplasm), encoded by uhpT.
- Enterochelin [cytosol] + H+ [periplasm] → Enterochelin [periplasm] + H+ [cytosol]. Enterochelin transport (secretion), encoded by ybdA.
- D-Fructose [periplasm] + Phosphoenolpyruvate [cytosol] → D-Fructose 6-phosphate [cytosol] + Pyruvate [cytosol]. Fructose transport via PEP:Pyr PTS (f6p generating) (periplasm), encoded by manZ and ptsI and manY and manX and ptsH.
- D-Fructose [periplasm] + Phosphoenolpyruvate [cytosol] → D-Fructose 1-phosphate [cytosol] + Pyruvate [cytosol]. D-fructose transport via PEP:Pyr PTS (periplasm), encoded by fruA and fruB and ptsI and ptsH.
- L-Fucose [periplasm] + H+ [periplasm] ⇌ L-Fucose [cytosol] + H+ [cytosol]. L-fucose transport via proton symport (periplasm), encoded by fucP.
- Fumarate [periplasm] + 2 H+ [periplasm] → Fumarate [cytosol] + 2 H+ [cytosol]. Fumarate transport via proton symport (2 H) (periplasm), encoded by dctA.
- Fumarate [periplasm] + Succinate [cytosol] ⇌ Fumarate [cytosol] + Succinate [periplasm]. Succinate:fumarate antiporter (periplasm), encoded by dcuA or dcuC or dcuB.
- 2 H+ [periplasm] + Succinate [periplasm] → 2 H+ [cytosol] + Succinate [cytosol]. Succinate transport via proton symport (2 H) (periplasm), encoded by dctA.
- H+ [periplasm] + Succinate [cytosol] → H+ [cytosol] + Succinate [periplasm]. Succinate transport out via proton antiport (periplasm), no gene assigned.
- 3 H+ [periplasm] + Succinate [periplasm] → 3 H+ [cytosol] + Succinate [cytosol]. Succintate transport via proton symport (3 H) (periplasm), encoded by dcuA or dcuB.
- Succinate [cytosol] + L-tartrate [periplasm] ⇌ Succinate [periplasm] + L-tartrate [cytosol]. Tartrate/succinate antiporter (periplasm), encoded by VK055_0956.
- Fumarate [periplasm] + 3 H+ [periplasm] → Fumarate [cytosol] + 3 H+ [cytosol]. Fumarate transport via proton symport (3 H) (periplasm), encoded by dcuB or dcuA or dcuC.
- ATP C10H12N5O13P3 [cytosol] + Sn-Glycero-3-phosphocholine [periplasm] + H2O [cytosol] → ADP C10H12N5O10P2 [cytosol] + Sn-Glycero-3-phosphocholine [cytosol] + H+ [cytosol] + Phosphate [cytosol]. Sn-glycerol-3-phosphocholine transport via ABC system (periplasm), encoded by ugpA and ugpC and ugpE and ugpB.
- ATP C10H12N5O13P3 [cytosol] + Sn-Glycero-3-phosphoethanolamine [periplasm] + H2O [cytosol] → ADP C10H12N5O10P2 [cytosol] + Sn-Glycero-3-phosphoethanolamine [cytosol] + H+ [cytosol] + Phosphate [cytosol]. Sn-glycerol-3-phosphoethanolamine transport via ABC system (periplasm), encoded by ugpA and ugpC and ugpE and ugpB.
- ATP C10H12N5O13P3 [cytosol] + Glycerophosphoglycerol [periplasm] + H2O [cytosol] → ADP C10H12N5O10P2 [cytosol] + Glycerophosphoglycerol [cytosol] + H+ [cytosol] + Phosphate [cytosol]. Sn-glycerol-3-phosphoglycerol transport via ABC system (periplasm), encoded by ugpA and ugpC and ugpE and ugpB.
- ATP C10H12N5O13P3 [cytosol] + Sn-Glycero-3-phospho-1-inositol [periplasm] + H2O [cytosol] → ADP C10H12N5O10P2 [cytosol] + Sn-Glycero-3-phospho-1-inositol [cytosol] + H+ [cytosol] + Phosphate [cytosol]. Sn-glycerol-3-phosphoethanolamine transport via ABC system (periplasm), encoded by ugpA and ugpC and ugpE and ugpB.
- ATP C10H12N5O13P3 [cytosol] + Glycerophosphoserine [periplasm] + H2O [cytosol] → ADP C10H12N5O10P2 [cytosol] + Glycerophosphoserine [cytosol] + H+ [cytosol] + Phosphate [cytosol]. Sn-glycerol-3-phosphoserine transport via ABC system (periplasm), encoded by ugpA and ugpC and ugpE and ugpB.
- D-Glucose 6-phosphate [periplasm] + 2 Phosphate [cytosol] → D-Glucose 6-phosphate [cytosol] + 2 Phosphate [periplasm]. Glucose-6-phosphate transport via phosphate antiport (periplasm), encoded by uhpT.
- L-Galactonate [periplasm] + H+ [periplasm] → L-Galactonate [cytosol] + H+ [cytosol]. L-galactonate transport via proton symport (periplasm), encoded by VK055_0914.
- D-Galactonate [periplasm] + H+ [periplasm] → D-Galactonate [cytosol] + H+ [cytosol]. D-galactonate transport via proton symport (periplasm), encoded by dgoT or VK055_2502.
- D-Galactarate [periplasm] + H+ [periplasm] ⇌ D-Galactarate [cytosol] + H+ [cytosol]. D-galactarte transport via proton symport, reversible (periplasm), encoded by gudP or garP or Kqq_0002_BV_unannotated.
- D-Galacturonate [periplasm] + H+ [periplasm] ⇌ D-Galacturonate [cytosol] + H+ [cytosol]. D-galacturonate transport via proton symport, reversible (periplasm), encoded by exuT.
- ATP C10H12N5O13P3 [cytosol] + D-Galactose [periplasm] + H2O [cytosol] → ADP C10H12N5O10P2 [cytosol] + D-Galactose [cytosol] + H+ [cytosol] + Phosphate [cytosol]. D-galactose transport via ABC system (periplasm) (EC 3.6.3.17), encoded by mglC and mglA and mglB.
- D-Galactose [periplasm] + H+ [periplasm] → D-Galactose [cytosol] + H+ [cytosol]. D-galactose transport in via proton symport (periplasm), encoded by galP.
- D-Glucosamine 6-phosphate [periplasm] + 2 Phosphate [cytosol] → D-Glucosamine 6-phosphate [cytosol] + 2 Phosphate [periplasm]. D-Glucosamine 6-phosphate transport via phosphate antiport (periplasm), encoded by uhpT.
- D-Glucosamine [periplasm] + Phosphoenolpyruvate [cytosol] → D-Glucosamine 6-phosphate [cytosol] + Pyruvate [cytosol]. D-glucosamine transport via PEP:Pyr PTS (periplasm), encoded by manZ and ptsI and manY and manX and ptsH.
- D-Gluconate [periplasm] + H+ [periplasm] ⇌ D-Gluconate [cytosol] + H+ [cytosol]. D-gluconate transport via proton symport, reversible (periplasm), encoded by gntU or gntT.
- D-Glucarate [periplasm] + H+ [periplasm] ⇌ D-Glucarate [cytosol] + H+ [cytosol]. D-glucarate transport via proton symport, reversible (periplasm), encoded by gudP or garP or Kqq_0002_BV_unannotated.
- D-Glucuronate [periplasm] + H+ [periplasm] ⇌ D-Glucuronate [cytosol] + H+ [cytosol]. D-glucuronate transport via proton symport, reversible (periplasm), encoded by exuT.
- ATP C10H12N5O13P3 [cytosol] + D-Glucose [periplasm] + H2O [cytosol] → ADP C10H12N5O10P2 [cytosol] + D-Glucose [cytosol] + H+ [cytosol] + Phosphate [cytosol]. D-glucose transport via ABC system (periplasm) (EC 3.6.3.17), encoded by mglC and mglA and mglB.
- D-Glucose [periplasm] + Phosphoenolpyruvate [cytosol] → D-Glucose 6-phosphate [cytosol] + Pyruvate [cytosol]. D-glucose transport via PEP:Pyr PTS (periplasm), encoded by (manZ and ptsI and manY and ptsH and manX) or (crr and ptsI and malX and ptsH) or (crr and ptsI and ptsG and ptsH).
- D-Glucose [periplasm] + H+ [periplasm] → D-Glucose [cytosol] + H+ [cytosol]. D-glucose transport in via proton symport (periplasm), encoded by galP.
- ATP C10H12N5O13P3 [cytosol] + L-Glutamine [periplasm] + H2O [cytosol] → ADP C10H12N5O10P2 [cytosol] + L-Glutamine [cytosol] + H+ [cytosol] + Phosphate [cytosol]. L-glutamine transport via ABC system (periplasm) (EC 3.6.3.21), encoded by glnP and glnQ and glnH.
- ATP C10H12N5O13P3 [cytosol] + L-Glutamate [periplasm] + H2O [cytosol] → ADP C10H12N5O10P2 [cytosol] + L-Glutamate [cytosol] + H+ [cytosol] + Phosphate [cytosol]. L-glutamate transport via ABC system (periplasm) (EC 3.6.3.21), encoded by gltJ and gltL and gltK and gltI.
- L-Glutamate [periplasm] + H+ [periplasm] ⇌ L-Glutamate [cytosol] + H+ [cytosol]. L-glutamate transport via proton symport, reversible (periplasm), encoded by gltP.
- L-Glutamate [periplasm] + Sodium [periplasm] → L-Glutamate [cytosol] + Sodium [cytosol]. Na+/glutamate symport (periplasm), encoded by gltS.
- D-Glyceraldehyde [periplasm] ⇌ D-Glyceraldehyde [cytosol]. Glyceraldehyde facilitated diffusion (periplasm), encoded by glpF or glpF.
- ATP C10H12N5O13P3 [cytosol] + Glycine betaine [periplasm] + H2O [cytosol] → ADP C10H12N5O10P2 [cytosol] + Glycine betaine [cytosol] + H+ [cytosol] + Phosphate [cytosol]. Glycine betaine transport via ABC system (periplasm), encoded by yehX and yehY and yehW and yehZ.
- Glycine betaine [periplasm] + H+ [periplasm] → Glycine betaine [cytosol] + H+ [cytosol]. Glycine betaine transport via proton symport (periplasm), encoded by VK055_1463.
- ATP C10H12N5O13P3 [cytosol] + Glycerol 3-phosphate [periplasm] + H2O [cytosol] → ADP C10H12N5O10P2 [cytosol] + Glycerol 3-phosphate [cytosol] + H+ [cytosol] + Phosphate [cytosol]. Sn-Glycerol 3-phosphate transport via ABC system (periplasm) (EC 3.6.3.20), encoded by ugpA and ugpC and ugpE and ugpB.
- Glycerol 3-phosphate [periplasm] + Phosphate [cytosol] → Glycerol 3-phosphate [cytosol] + Phosphate [periplasm]. Glycerol-3-phosphate : phosphate antiporter (periplasm), encoded by glpT.
- (R)-Glycerate [periplasm] + H+ [periplasm] ⇌ (R)-Glycerate [cytosol] + H+ [cytosol]. D-glycerate transport via proton symport, reversible (periplasm), encoded by gudP or garP or Kqq_0002_BV_unannotated.
- Glycolate C2H3O3 [periplasm] + H+ [periplasm] ⇌ Glycolate C2H3O3 [cytosol] + H+ [cytosol]. Glycolate transport via proton symport, reversible (periplasm), encoded by lldP.
- Glycolate C2H3O3 [periplasm] + Sodium [periplasm] → Glycolate C2H3O3 [cytosol] + Sodium [cytosol]. Glycolate transport via sodium symport (periplasm), encoded by actP.
- Glycerol [cytosol] ⇌ Glycerol [periplasm]. Glycerol transport via channel (periplasm), encoded by glpF or glpF.
- Glycine [periplasm] + H+ [periplasm] → Glycine [cytosol] + H+ [cytosol]. Glycine transport in via proton symport (periplasm), encoded by cycA or VK055_1463.
- Glycine [periplasm] + Sodium [periplasm] → Glycine [cytosol] + Sodium [cytosol]. Glycine transport in via sodium symport (periplasm), encoded by yaaJ.
- Guanosine [periplasm] + H+ [periplasm] → Guanosine [cytosol] + H+ [cytosol]. Guanosine transport in via proton symport (periplasm), encoded by nupG.
- Guanine [periplasm] + H+ [periplasm] → Guanine [cytosol] + H+ [cytosol]. Guanine transport in via proton symport (periplasm), encoded by yicE.
- Guanine [periplasm] ⇌ Guanine [cytosol]. Guanine transport via diffusion (periplasm), encoded by VK055_0823.
- H2O [periplasm] ⇌ H2O [cytosol]. H2O transport via diffusion (periplasm), encoded by aqpZ.
- Hydrogen [periplasm] ⇌ Hydrogen [cytosol]. Hydrogen transport diffusion (periplasm), encoded by KPN_SPONT.
- 3-hydroxycinnamic acid [periplasm] + H+ [periplasm] ⇌ 3-hydroxycinnamic acid [cytosol] + H+ [cytosol]. 3-hydroxycinnamic acid transport via proton symport, reversible (periplasm), encoded by mhpT.
- ATP C10H12N5O13P3 [cytosol] + H2O [cytosol] + L-Histidine [periplasm] → ADP C10H12N5O10P2 [cytosol] + H+ [cytosol] + L-Histidine [cytosol] + Phosphate [cytosol]. L-histidine transport via ABC system (periplasm) (EC 3.6.3.21), encoded by hisQ and hisM and hisJ and hisP.
- H+ [periplasm] + L-Histidine [periplasm] ⇌ H+ [cytosol] + L-Histidine [cytosol]. L-histidine reversible transport via proton symport (periplasm), encoded by aroP.
- H+ [periplasm] + L-Homoserine [cytosol] → H+ [cytosol] + L-Homoserine [periplasm]. L-homoserineserine efflux via proton symport, encoded by ybiF or rhtB.
- 3-(3-hydroxy-phenyl)propionate [periplasm] + H+ [periplasm] ⇌ 3-(3-hydroxy-phenyl)propionate [cytosol] + H+ [cytosol]. 3-(3-hydroxyphenyl)propionate transport via proton symport, reversible (periplasm), encoded by mhpT.
- ATP C10H12N5O13P3 [cytosol] + H2O [cytosol] + L-Isoleucine [periplasm] → ADP C10H12N5O10P2 [cytosol] + H+ [cytosol] + L-Isoleucine [cytosol] + Phosphate [cytosol]. L-isoleucine transport via ABC system (periplasm), encoded by livH and livF and livG and livJ and livM.

Subsystem: Transport, Inner Membrane